Primary bile acid biosynthesis in Gardnerella vaginalis ATCC 14018 = JCM 11026
Subsystem of 585528.11 (emmamglass/Gardnerella_Pangenome), a genome-scale metabolic model of Gardnerella vaginalis ATCC 14018 = JCM 11026. It holds 4 reactions and 1 gene.
The model file names no subsystems; reactions are grouped by the subsystem or pathway that their identifiers have in BiGG, VMH, KEGG or MetaCyc, so a group may be only a fragment of its pathway.
Identifiers like metg:HT051_02635 are KEGG genes, often of other species, which seem to stand in for this genome's matching genes.

1. Glycochenodeoxycholate amidohydrolase, EC 3.5.1.24
   Glycochenodeoxycholate + H2O <-> Chenodiol + Glycine  (cytosol)
   Genes: metg:HT051_02635

2. Glycocholate amidohydrolase, EC 3.5.1.24
   Glycocholate + H2O <-> Cholate + Glycine  (cytosol)
   Genes: metg:HT051_02635

3. Taurocholate amidohydrolase, EC 3.5.1.24
   Taurocholate + H2O <-> Taurine + Cholate  (cytosol)
   Genes: metg:HT051_02635

4. chenodeoxycholoyltaurine amidohydrolase, EC 3.5.1.24, 3.5.1.74
   Taurochenodeoxycholate + H2O <-> Taurine + Chenodiol  (cytosol)
   Genes: metg:HT051_02635